Tropane, piperidine and pyridine alkaloid biosynthesis in Legionella pneumophila subsp. fraseri
Subsystem of 91892.16 (emmamglass/PATHGENN), a genome-scale metabolic model of Legionella pneumophila subsp. fraseri. It holds 4 reactions and 3 genes.
The model file names no subsystems; reactions are grouped by the subsystem or pathway that their identifiers have in BiGG, VMH, KEGG or MetaCyc, so a group may be only a fragment of its pathway.
Identifiers like lpe:lp12_2898 are KEGG genes, often of other species, which seem to stand in for this genome's matching genes.

1. Primary-Amine Oxidase, EC 1.4.3.21
   N-Methylputrescine + O2 → 1-Methylpyrrolinium + NH3 + H2O2  (cytosol)
   Genes: lpe:lp12_2898

2. Primary-Amine Oxidase, EC 1.4.3.21
   Cadaverine + H2O + O2 → 5-Aminopentanal + NH3 + H2O2  (cytosol)
   Genes: lpe:lp12_2898

3. pseudotropine:NADP+ 3-oxidoreductase, EC 1.1.1.206
   Tropine + NADP ⇌ Tropinone + NADPH + H+  (cytosol)
   Genes: llg:44548918_00676

4. Putrescine:putrescine 4-aminobutyltransferase (ammonia-forming), EC 2.5.1.44
   2 Putrescine ⇌ Homospermidine + NH3  (cytosol)
   Genes: lpc:LPC_1979

Genes: lpe:lp12_2898, llg:44548918_00676, lpc:LPC_1979